iJO1366TRFBA (opencobra/cobratoolbox): Nitrogen metabolism
Organism: Escherichia coli str. K-12 substr. MG1655
20 reactions.
The model file names no subsystems; reactions are grouped by the subsystem or pathway that their identifiers have in BiGG, VMH, KEGG or MetaCyc, so a group may be only a fragment of its pathway.

1. 4-(2-Aminoethyl)-1,2-benzenediol:oxygen oxidoreductase(deaminating)(flavin-containing) (42A12BOOXpp), EC 1.4.3.21, 1.4.3.4, 1.4.9.2
   Dopamine + H2O + O2 → 3,4-Dihydroxyphenylacetaldehyde + Hydrogen peroxide + Ammonium  (periplasm)

2. Allantoinase (ALLTN), EC 3.5.2.5
   Allantoin + H2O → Allantoate + H+  (cytosol)

3. Carbamate kinase (CBMKr_f), EC 2.7.2.2
   ATP C10H12N5O13P3 + CO2 + Ammonium → ADP C10H12N5O10P2 + Carbamoyl phosphate + 2 H+  (cytosol)

4. Carbamate kinase (CBMKr_b), EC 2.7.2.2
   ADP C10H12N5O10P2 + Carbamoyl phosphate + 2 H+ → ATP C10H12N5O13P3 + CO2 + Ammonium  (cytosol)

5. Carbamate kinase (CBMKr_b), EC 2.7.2.2
   ADP C10H12N5O10P2 + Carbamoyl phosphate + 2 H+ → ATP C10H12N5O13P3 + CO2 + Ammonium  (cytosol)

6. Carbamate kinase (CBMKr_b), EC 2.7.2.2
   ADP C10H12N5O10P2 + Carbamoyl phosphate + 2 H+ → ATP C10H12N5O13P3 + CO2 + Ammonium  (cytosol)

7. Carbamate kinase (CBMKr_f), EC 2.7.2.2
   ATP C10H12N5O13P3 + CO2 + Ammonium → ADP C10H12N5O10P2 + Carbamoyl phosphate + 2 H+  (cytosol)

8. Carbamate kinase (CBMKr_f), EC 2.7.2.2
   ATP C10H12N5O13P3 + CO2 + Ammonium → ADP C10H12N5O10P2 + Carbamoyl phosphate + 2 H+  (cytosol)

9. Cyanate aminohydrolase (CYNTAH), EC 4.2.1.104
   Cyanate + 3 H+ + Bicarbonate → 2 CO2 + Ammonium  (cytosol)

10. NADH:flavorubredoxin oxidoreductase (NHFRBO), EC 1.7.1.14
   H+ + Nicotinamide adenine dinucleotide - reduced + 2 Nitric oxide → H2O + Nitrous oxide + Nicotinamide adenine dinucleotide  (cytosol)

11. Nitrate reductase (Ubiquinol-8) (NO3R1bpp)
   Ubiquinol-8 [cytosol] + Nitrate [periplasm] → Ubiquinone-8 [cytosol] + H2O [periplasm] + Nitrite [periplasm]

12. Nitrite Reductase (Ubiquinole-8, periplasm) (NTRIR3pp)
   3 Ubiquinol-8 [cytosol] + 2 H+ [periplasm] + Nitrite [periplasm] → 3 Ubiquinone-8 [cytosol] + 2 H2O [periplasm] + Ammonium [periplasm]

13. Nitrite Reductase (Menaquinole-8, periplasm) (NTRIR4pp)
   3 Menaquinol 8 [cytosol] + 2 H+ [periplasm] + Nitrite [periplasm] → 3 Menaquinone 8 [cytosol] + 2 H2O [periplasm] + Ammonium [periplasm]

14. Nitrate reductase (Menaquinol-8) (periplasm) (NO3R2bpp), EC 1.7.99.4
   Menaquinol 8 [cytosol] + Nitrate [periplasm] → Menaquinone 8 [cytosol] + H2O [periplasm] + Nitrite [periplasm]

15. Nitric oxide dioxygenase (NODOx), EC 1.14.12.17
   Nicotinamide adenine dinucleotide - reduced + 2 Nitric oxide + 2 O2 → H+ + Nicotinamide adenine dinucleotide + 2 Nitrate  (cytosol)

16. Nitric oxide dioxygenase (NODOy), EC 1.14.12.17
   Nicotinamide adenine dinucleotide phosphate - reduced + 2 Nitric oxide + 2 O2 → H+ + Nicotinamide adenine dinucleotide phosphate + 2 Nitrate  (cytosol)

17. Phenethylamine oxidase (PEAMNOpp), EC 1.4.3.21, 1.4.3.22, 1.4.3.4
   H2O + O2 + Phenethylamine → Hydrogen peroxide + Ammonium + Phenylacetaldehyde  (periplasm)

18. Tyramine:oxygen oxidoreductase(deaminating)(flavin-containing) (periplasm) (TYROXDApp), EC 1.4.3.21, 1.4.3.22, 1.4.3.4
   H2O + O2 + Tyramine → 4-Hydroxyphenylacetaldehyde + Hydrogen peroxide + Ammonium  (periplasm)

19. Ureidoglycolate hydrolase (UGLYCH), EC 3.5.1.116, 3.5.3.19
   2 H+ + H2O + (-)-Ureidoglycolate → CO2 + Glyoxylate + 2 Ammonium  (cytosol)

20. Oxamate transcarbamoylase (OXAMTC), EC 2.1.3.5
   Oxalureate + Phosphate → Carbamoyl phosphate + Oxamate  (cytosol)